One subsystem of blankName (saracardoso/Metabolic_Models), a genome-scale metabolic model of Homo sapiens: 37 reactions and 37 genes.

1. MAR03822, EC 1.5.1.12
   1-pyrroline-5-carboxylate + 2 H2O + NAD+ => glutamate + H+ + NADH  (mitochondria)
   Genes: ALDH4A1
   KEGG R00707; MetaNetX MNXR102301 Closed in the default model.

2. MAR03802, EC 1.4.1.3
   AKG + 2 H+ + NADH + NH3 <=> glutamate + H2O + NAD+  (mitochondria)
   Genes: GLUD1 or GLUD2
   Evidence: PMID 11254391, 3377777
   KEGG R00243; MetaNetX MNXR100085

3. MAR03827, EC 2.6.1.1
   AKG + aspartate <=> glutamate + OAA  (mitochondria)
   Genes: GOT2
   Evidence: PMID 3207426, 7499788, 7719646
   KEGG R00355; MetaNetX MNXR96079

4. MAR04109, EC 2.6.1.2
   AKG + alanine <=> glutamate + pyruvate  (mitochondria)
   Genes: GPT2
   Evidence: PMID 15663181, 2088925, 454616
   Rhea 19456, 19453; KEGG R00258; MetaNetX MNXR95698

5. MAR04693, EC 2.6.1.19
   4-aminobutyrate + AKG <=> glutamate + succinate semialdehyde  (mitochondria)
   Genes: ABAT
   KEGG R01648; MetaNetX MNXR95186

6. MAR04287, EC 1.2.1.16
   H2O + NADP+ + succinate semialdehyde => 2 H+ + NADPH + succinate  (mitochondria)
   Genes: LDHA
   Evidence: PMID 4066712, 7814412
   Rhea 13214, 13213; KEGG R00714; MetaNetX MNXR104541

7. MAR04285, EC 1.2.1.24, 1.2.1.16
   H2O + NAD+ + succinate semialdehyde => 2 H+ + NADH + succinate  (mitochondria)
   Genes: ALDH5A1 or KIAA0319
   Evidence: PMID 3190233, 656447, 7616245, 7814412
   Rhea 13218, 13217; KEGG R00713; MetaNetX MNXR104540 Closed in the default model.

8. Formation of 4-Hydroxy-Butyrate, EC 2.3.1.9
   H+ + NADH + succinate semialdehyde => NAD+ + 4-Hydroxy-Butyrate  (mitochondria)
   Evidence: PMID 9553943, 3126356

9. MAR04197, EC 2.6.1.15, 2.6.1.63
   glutamine + pyruvate => 2-oxoglutaramate + alanine  (mitochondria)
   Genes: AADAT or KYAT3
   Evidence: PMID 12850267, 1296212, 3003500, 4762917, 4797019, 4822504, 5059882
   KEGG R00576; MetaNetX MNXR105309

10. MAR04115, EC 3.5.1.3
   2-oxoglutaramate + H2O => AKG + H+ + NH3  (mitochondria)
   Genes: NIT2
   Evidence: PMID 3003502, 319948, 4436326, 5114531, 894284
   KEGG R00269; MetaNetX MNXR105306

11. MAR03804, EC 1.4.1.3
   AKG + 2 H+ + NADPH + NH3 => glutamate + H2O + NADP+  (mitochondria)
   Genes: GLUD1 or GLUD2
   Evidence: PMID 11254391, 3377777
   KEGG R00248; MetaNetX MNXR100086 Closed in the default model.

12. MAR03865, EC 2.6.1.1, 2.6.1.7
   3-sulfinoalanine + AKG + H+ => 3-sulfinylpyruvic acid + glutamate  (mitochondria)
   Genes: GOT2
   KEGG R02619

13. MAR06780, EC 2.6.1.5, 2.6.1.57, 2.6.1.1
   AKG + tyrosine => 4-hydroxyphenylpyruvate + glutamate  (mitochondria)
   Genes: GOT2 or TAT
   KEGG R00734

14. MAR03862, EC 3.4.19.5
   asparagine + H2O => aspartate + H+ + NH3  (mitochondria)
   Genes: ASRGL1 or ASPG
   KEGG R00485; MetaNetX MNXR96056 Closed in the default model.

15. MAR08626
   acetyl-CoA + aspartate => CoA + H+ + N-acetyl-L-aspartate  (mitochondria)
   Genes: ASPNAT
   KEGG R00487; MetaNetX MNXR96087 Closed in the default model.

16. MAR03870, EC 1.8.1.7
   GSSG + H+ + NADPH => 2 GSH + NADP+  (mitochondria)
   Genes: GSR
   Evidence: PMID 10708558, 10781871, 1154381, 12821209, 237922, 3003504, 31912, 4380255, 6170346, 8981046, 9621574
   Rhea 11742, 11740; KEGG R00115; MetaNetX MNXR100098

17. MAR03873, EC 6.3.4.16
   2 ATP + CO2 + H2O + NH3 => 2 ADP + carbamoyl-phosphate + 2 H+ + Pi  (mitochondria)
   Genes: CPS1
   Evidence: PMID 15897806, 175068, 2893372, 3886433, 4347313, 7248316
   KEGG R00149; MetaNetX MNXR96884 Closed in the default model.

18. MAR08654, EC 6.3.4.16
   2 ATP + HCO3- + NH3 => 2 ADP + carbamoyl-phosphate + H+ + Pi  (mitochondria)
   Genes: CPS1
   MetaNetX MNXR96487 Closed in the default model.

19. MAR03892, EC 3.5.1.2, 3.5.1.38
   glutamine + H2O => glutamate + H+ + NH3  (mitochondria)
   Genes: GLS
   Evidence: PMID 11015561, 11130979, 17267261, 6704422
   Rhea 15890, 15889; KEGG R00256; MetaNetX MNXR100030

20. MAR04118, EC 1.8.1.7
   GSSG + H+ + NADPH => 2 GSH + NADP+  (cytosol)
   Genes: GSR
   Evidence: PMID 10708558, 10781871, 1154381, 12821209, 237922, 3003504, 31912, 4380255, 6170346, 8981046, 9621574
   Rhea 11742, 11740; KEGG R00115; MetaNetX MNXR100098

21. MAR06969, EC 3.5.1.15
   H2O + N-acetyl-L-asparagine => acetate + asparagine  (cytosol)
   Genes: ASPA or ACY3
   Evidence: PMID 10837925, 8252036
   MetaNetX MNXR103711 Closed in the default model.

22. MAR04172, EC 3.5.1.1, 3.5.1.38
   asparagine + H2O => aspartate + H+ + NH3  (cytosol)
   Genes: ASRGL1 or ASPG
   Evidence: PMID 4311065, 4894450
   KEGG R00485; MetaNetX MNXR96056 Closed in the default model.

23. MAR03811, EC 6.3.4.5
   aspartate + ATP + citrulline => AMP + argininosuccinate + H+ + PPi  (cytosol)
   Genes: ASS1
   Evidence: PMID 12055339, 518841, 6194510, 650761, 652976, 7776957
   KEGG R01954; MetaNetX MNXR95949 Closed in the default model.

24. MAR03813, EC 4.3.2.1
   arginine + fumarate <=> argininosuccinate  (cytosol)
   Genes: ASL or CRCP
   Evidence: PMID 11092456, 12055339
   KEGG R01086; MetaNetX MNXR95948

25. MAR03829, EC 2.6.1.1
   AKG + aspartate => glutamate + OAA  (cytosol)
   Genes: GOT1 or GOT1L1
   Evidence: PMID 3207426, 7499788, 7719646
   KEGG R00355; MetaNetX MNXR96079 Closed in the default model.

26. MAR03890, EC 6.3.1.2
   ATP + glutamate + NH3 => ADP + glutamine + Pi  (cytosol)
   Genes: GLUL or LGSN
   Evidence: PMID 11080211, 1356223, 14583610, 16213501, 7595668, 8838581, 9053810
   KEGG R00253; MetaNetX MNXR100024 Closed in the default model.

27. MAR09802, EC 3.5.1.2, 3.5.1.38
   glutamine + H2O => glutamate + H+ + NH3  (cytosol)
   Genes: GLS2
   Evidence: PMID 11015561, 11130979, 17267261, 6704422
   Rhea 15890, 15889; KEGG R00256; MetaNetX MNXR100030 Closed in the default model.

28. MAR03899, EC 2.6.1.2
   AKG + alanine <=> glutamate + pyruvate  (cytosol)
   Genes: GPT
   Evidence: PMID 15663181, 2088925, 454616
   Rhea 19456, 19453; KEGG R00258; MetaNetX MNXR95698

29. MAR04690, EC 4.1.1.15
   glutamate + H+ => 4-aminobutyrate + CO2  (cytosol)
   Genes: GAD1 or GAD2
   KEGG R00261; MetaNetX MNXR95942 Closed in the default model.

30. MAR06970, EC 2.6.1.2
   (S)-2-aminobutanoate + AKG <=> 2-oxobutyrate + glutamate  (cytosol)
   Genes: GPT
   Evidence: PMID 6820415
   MetaNetX MNXR103594

31. MAR04196, EC 2.6.1.15, 2.6.1.63
   glutamine + pyruvate => 2-oxoglutaramate + alanine  (cytosol)
   Genes: KYAT1
   Evidence: PMID 12850267, 1296212, 3003500, 4762917, 4797019, 4822504, 5059882
   KEGG R00576; MetaNetX MNXR105309

32. MAR04114, EC 3.5.1.3
   2-oxoglutaramate + H2O => AKG + H+ + NH3  (cytosol)
   Genes: NIT2
   Evidence: PMID 3003502, 319948, 4436326, 5114531, 894284
   KEGG R00269; MetaNetX MNXR105306

33. MAR07642
   D-alanine <=> alanine  (cytosol)
   Genes: PLPBP
   KEGG R00401; MetaNetX MNXR95693

34. MAR03903, EC 6.3.5.4
   aspartate + ATP + glutamine + H2O => AMP + asparagine + glutamate + H+ + PPi  (cytosol)
   Genes: ASNS
   Evidence: PMID 4216348
   KEGG R00578; MetaNetX MNXR96059 Closed in the default model.

35. MAR03831, EC 4.3.1.1
   aspartate => fumarate + H+ + NH3  (cytosol)
   Genes: FH
   KEGG R00490

36. MAR07641, EC 1.4.3.1
   D-aspartate + H2O + O2 => H+ + H2O2 + NH3 + OAA  (peroxisome)
   Genes: DDO
   Rhea 12513, 12512; KEGG R00359; MetaNetX MNXR97153

37. MAR08628, EC 3.5.1.15
   H2O + N-acetyl-L-aspartate => acetate + aspartate  (cytosol)
   Genes: ASPA or ACY3
   KEGG R00488; MetaNetX MNXR101806 Closed in the default model.

Genes: GLUD1, GLUD2, ASS1, ASL, CRCP, ALDH4A1, GOT2, GOT1, GOT1L1, FH, ASRGL1, ASPG, GSR, CPS1, GLUL, LGSN, GLS, GLS2, GPT, ASNS, GPT2, NIT2, KYAT1, AADAT, KYAT3, LDHA, GAD1, GAD2, ABAT, TAT, ASPA, ACY3, DDO, PLPBP, ASPNAT, ALDH5A1, KIAA0319

Subsystem: Alanine, aspartate and glutamate metabolism